Pyruvate metabolism in an organism or community that the file does not name
Subsystem of FNED7-bin-3 (celawson87/reverseEcology), a genome-scale metabolic model of an organism or community that the file does not name. It holds 5 reactions and 6 genes.
The model file names no subsystems; reactions are grouped by the subsystem or pathway that their identifiers have in BiGG, VMH, KEGG or MetaCyc, so a group may be only a fragment of its pathway.

reaction | equation | compartment | EC | gene rule | PMID
(S)-Lactate:ferricytochrome-c 2-oxidoreductase | 2 Cytochrome c3+ + L-Lactate ⇌ Pyruvate + 2 H+ + 2 Cytochrome c2+ | cytosol | 1.1.2.3 | FNED7-bin-3_CDS_5020 or FNED7-bin-3_CDS_3723 | -
ATP:pyruvate,water phosphotransferase | H2O + ATP + Pyruvate → Phosphate + AMP + Phosphoenolpyruvate + 3 H+ | cytosol | 2.7.9.2 | FNED7-bin-3_CDS_3038 | -
S lactate acetaldehyde lyase formate forming | L-Lactate ⇌ Formate + Acetaldehyde | cytosol | 4.1.2.36 | FNED7-bin-3_CDS_4879 | -
acetyl CoA glyoxylate C acetyltransferase thioester hydrolysing carboxymethyl forming | H2O + Acetyl-CoA + Glyoxalate → CoA + H+ + L-Malate | cytosol | 2.3.3.9, 4.1.3.2 | FNED7-bin-3_CDS_3171 | -
(S)-Malate:(acceptor) oxidoreductase | FAD + H+ + L-Malate ⇌ Oxaloacetate + FADH2 | cytosol | 1.1.5.4 | FNED7-bin-3_CDS_3515 | -